PR_LR_Cellulose (itsamit/BovineGut): Pentose and glucuronate interconversions
Organism: an organism or community that the file does not name
27 reactions and 28 genes.
The model file names no subsystems; reactions are grouped by the subsystem or pathway that their identifiers have in BiGG, VMH, KEGG or MetaCyc, so a group may be only a fragment of its pathway.

- Xylose <=> D-Lyxulose in the c0lr. D xylose aldose ketose isomerase (EC 5.3.1.5), encoded by fig|6666666.1104740.peg.943.
- UTP + Glucose-1-phosphate <=> PPi + UDP-glucose in the c0lr. UTP:alpha-D-glucose-1-phosphate uridylyltransferase (EC 2.7.7.9), encoded by fig|6666666.1104740.peg.2029.
- UDP-glucose + H2O + 2 NAD <=> UDPglucuronate + 2 NADH + 3 H+ in the c0lr. UDP glucose NAD plus 6 oxidoreductase (EC 1.1.1.22), encoded by fig|6666666.1104740.peg.1679.
- Digalacturonate + H2O <=> 2 D-Galacturonate in the c0lr. rxn05122 (EC 3.2.1.67), encoded by fig|6666666.1104740.peg.2127.
- L-ribulose-5-phosphate <=> L-Xylulose 5-phosphate in the c0lr. L-ribulose-5-phosphate 3-epimerase (EC 5.-.-.-, 5.1.3.1, 5.1.3.22), encoded by fig|6666666.1104740.peg.7.
- L-Lyxitol + NADP <=> NADPH + H+ + L-Arabinose in the c0lr. L-Arabitol:NADP+ 1-oxidoreductase (EC 1.1.1.21), encoded by fig|6666666.1104740.peg.777.
- L-Arabinose <=> L-Ribulose in the c0lr. L Arabinose aldose ketose isomerase (EC 5.3.1.4), encoded by fig|6666666.1104740.peg.1414.
- L-Xylulose 1-phosphate <=> Glycerone-phosphate + Glycolaldehyde in the c0lr. L xylulose 1 phosphate glycolaldehyde lyase glycerone phosphate forming (EC 4.1.2.19), encoded by fig|6666666.1104740.peg.1553.
- D-Ribulose + ATP <=> ADP + H+ + D-Ribulose5-phosphate in the c0pr. ATP:D-ribulose 5-phosphotransferase (EC 2.7.1.16, 2.7.1.47), encoded by fig|6666666.670881.peg.425.
- L-Arabinose <=> L-Ribulose in the c0pr. L Arabinose aldose ketose isomerase (EC 5.3.1.4), encoded by fig|6666666.670881.peg.426 or fig|6666666.670881.peg.3014.
- ATP + L-Ribulose <=> ADP + H+ + L-ribulose-5-phosphate in the c0pr. ATP:L-ribulose 5-phosphotransferase (EC 2.7.1.16), encoded by fig|6666666.670881.peg.425.
- L-ribulose-5-phosphate <=> D-Xylulose5-phosphate in the c0pr. L-ribulose-5-phosphate 4-epimerase (EC 5.1.3.4), encoded by fig|6666666.670881.peg.427.
- D-Lyxulose + ATP <=> D-Xylulose5-phosphate + ADP + H+ in the c0pr. ATP:D-xylulose 5-phosphotransferase (EC 2.7.1.17), encoded by fig|6666666.670881.peg.1451.
- L-ribulose-5-phosphate <=> L-Xylulose 5-phosphate in the c0pr. L-ribulose-5-phosphate 3-epimerase (EC 5.-.-.-, 5.1.3.1, 5.1.3.22), encoded by fig|6666666.670881.peg.433 or fig|6666666.670881.peg.430.
- Xylose <=> D-Lyxulose in the c0pr. D xylose aldose ketose isomerase (EC 5.3.1.5), encoded by fig|6666666.670881.peg.1882.
- UTP + Glucose-1-phosphate <=> PPi + UDP-glucose in the c0pr. UTP:alpha-D-glucose-1-phosphate uridylyltransferase (EC 2.7.7.9), encoded by fig|6666666.670881.peg.226.
- UDP-glucose + H2O + 2 NAD <=> UDPglucuronate + 2 NADH + 3 H+ in the c0pr. UDP glucose NAD plus 6 oxidoreductase (EC 1.1.1.22), encoded by fig|6666666.670881.peg.1864 or fig|6666666.670881.peg.1382 or fig|6666666.670881.peg.443.
- D-Galacturonate <=> D-Tagaturonate in the c0pr. D Galacturonate aldose ketose isomerase (EC 5.3.1.12), encoded by fig|6666666.670881.peg.1433.
- D-Altronate + NAD <=> NADH + H+ + D-Tagaturonate in the c0pr. D-Altronate:NAD+ 3-oxidoreductase (EC 1.1.1.58), encoded by fig|6666666.670881.peg.1735.
- L-Lyxulose + ATP <=> L-Xylulose 1-phosphate + ADP + H+ in the c0pr. ATP L xylulose 1 phosphotransferase (EC 2.7.1.5), encoded by fig|6666666.670881.peg.1543.
- L-Xylulose 1-phosphate <=> Glycerone-phosphate + Glycolaldehyde in the c0pr. L-xylulose 1-phosphate glycolaldehyde-lyase (glycerone-phosphate-forming) (EC 4.1.2.19), encoded by fig|6666666.618173.peg.1540.
- D-Mannonate + NAD <=> D-Fructuronate + NADH + H+ in the c0pr. D-Mannonate:NAD+ 5-oxidoreductase (EC 1.1.1.57), encoded by fig|6666666.670881.peg.762.
- Glucuronate <=> D-Fructuronate in the c0pr. D glucuronate aldose ketose isomerase (EC 5.3.1.12), encoded by fig|6666666.670881.peg.1433.
- D-Mannonate => H2O + 2-keto-3-deoxygluconate in the c0pr. D-mannonate hydro-lyase (EC 4.2.1.8), encoded by fig|6666666.670881.peg.763.
- 2-keto-3-deoxygluconate + NAD <=> 2,5-Diketo-3-deoxy-D-gluconate + NADH + H+ in the c0pr. 2-Dehydro-3-deoxy-D-gluconate:NAD+ 5-oxidoreductase (EC 1.1.1.125, 1.1.1.127), encoded by fig|6666666.670881.peg.2410 or fig|6666666.670881.peg.2410.
- D-Altronate => H2O + 2-keto-3-deoxygluconate in the c0pr. D-altronate hydro-lyase (2-dehydro-3-deoxy-D-gluconate-forming) (EC 4.2.1.7), encoded by fig|6666666.618173.peg.912.
- Pectin + H2O => Methanol + 2,5-Diketo-3-deoxy-D-gluconate in the c0pr. Pectin pectylhydrolase (EC 3.1.1.11), no gene assigned.